One subsystem of Path2Models BMID000000142294, a genome-scale metabolic model of Methanolobus psychrophilus R15: 9 reactions and 10 genes.
The model assigns no subsystems; reactions are grouped by the KEGG pathway of their KEGG reaction, so a group may be only a fragment of its pathway. Arrows are two-way because the pipeline did not curate directions.

1. L-cysteine:[ThiI] sulfurtransferase, EC 2.8.1.7
   L-cysteine zwitterion + [Enzyme]-cysteine <-> L-alanine zwitterion + [Enzyme]-S-sulfanylcysteine  (intracellular)
   Genes: Mpsy_2007 or Mpsy_2948

2. R07461
   [Enzyme]-S-sulfanylcysteine + C15813 <-> C15814  (intracellular)
   Genes: Mpsy_2384

3. ATP:4-methyl-5-(2-hydroxyethyl)-thiazole 2-phosphotransferase, EC 2.7.1.50
   H(+) + ADP + 4-methyl-5-(2-phosphonatooxyethyl)thiazole(2-) <-> ATP + 5-(2-hydroxyethyl)-4-methylthiazole  (intracellular)
   Genes: Mpsy_2675

4. ATP:4-amino-2-methyl-5-phosphomethylpyrimidine phosphotransferase, EC 2.7.4.7
   2-Methyl-4-amino-5-hydroxymethylpyrimidine diphosphate + ADP <-> ATP + 4-amino-2-methyl-5-phosphonatomethylpyrimidine(2-)  (intracellular)
   Genes: Mpsy_2779

5. ATP:4-amino-5-hydroxymethyl-2-methylpyrimidine 5-phosphotransferase, EC 2.7.1.49
   H(+) + ADP + 4-amino-2-methyl-5-phosphonatomethylpyrimidine(2-) <-> ATP + 4-amino-5-hydroxymethyl-2-methylpyrimidine  (intracellular)
   Genes: Mpsy_2779

6. R03472
   4-amino-5-hydroxymethyl-2-methylpyrimidine <-> 5-amino-1-(5-phosphonato-D-ribosyl)imidazol-3-ium  (intracellular)
   Genes: Mpsy_0761 or Mpsy_1514 or Mpsy_1815

7. 2-methyl-4-amino-5-hydroxymethylpyrimidine-diphosphate:4-methyl-5-(2-phosphoethyl)-thiazole 2-methyl-4-aminopyridine-5-methenyltransferase, EC 2.5.1.3
   H(+) + 2-Methyl-4-amino-5-hydroxymethylpyrimidine diphosphate + 4-methyl-5-(2-phosphonatooxyethyl)thiazole(2-) <-> diphosphate(3-) + thiamine(1+) monophosphate(2-)  (intracellular)
   Genes: Mpsy_2676

8. ATP:thiamin-phosphate phosphotransferase, EC 2.7.4.16
   ATP + thiamine(1+) monophosphate(2-) <-> ADP + Thiamine diphosphate  (intracellular)
   Genes: Mpsy_2213

9. Thiamin diphosphate phosphohydrolase, EC 3.6.1.15
   H2O + Thiamine diphosphate <-> H(+) + thiamine(1+) monophosphate(2-) + phosphate  (intracellular)
   Genes: Mpsy_2213

Subsystem: Thiamine metabolism